Benzoate degradation in Corynebacterium glutamicum (strain ATCC 13032 / K051)
Subsystem of Path2Models BMID000000142410, a genome-scale metabolic model of Corynebacterium glutamicum (strain ATCC 13032 / K051). It holds 13 reactions and 16 genes.
The model assigns no subsystems; reactions are grouped by the KEGG pathway of their KEGG reaction, so a group may be only a fragment of its pathway. Arrows are two-way because the pipeline did not curate directions.

1. Acetyl-CoA:acetyl-CoA C-acetyltransferase, EC 2.3.1.16, 2.3.1.9
   CoA + acetoacetyl-CoA(4-) <=> 2 acetyl-CoA(4-)  (intracellular)
   Genes: WA5_2309
   KEGG R00238

2. Protocatechuate:oxygen 3,4-oxidoreductase (decyclizing), EC 1.13.11.3
   2 H(+) + 3-carboxy-cis,cis-muconate(3-) <=> 3,4-dihydroxybenzoate + dioxygen  (intracellular)
   Genes: WA5_2314 or WA5_2315
   KEGG R01631

3. 4-hydroxybenzoate,NADPH:oxygen oxidoreductase (3-hydroxylating), EC 1.14.13.2, 1.14.13.33
   H2O + 3,4-dihydroxybenzoate + NADP(+) <=> H(+) + 4-hydroxybenzoate + dioxygen + NADPH  (intracellular)
   Genes: WA5_1032
   KEGG R01298

4. 4-hydroxybenzoate,NADH:oxygen oxidoreductase (3-hydroxylating), EC 1.14.13.33
   H2O + 3,4-dihydroxybenzoate + NAD(+) <=> H(+) + NADH(2-) + 4-hydroxybenzoate + dioxygen  (intracellular)
   Genes: WA5_1032
   KEGG R01296

5. (1R,6S)-1,6-dihydroxycyclohexa-2,4-diene-1-carboxylate:NAD+ oxidoreductase (decarboxylating), EC 1.3.1.25
   NADH(2-) + CO(2) + catechol <=> (1R,6S)-1,6-dihydroxycyclohexa-2,4-diene-1-carboxylate + NAD(+)  (intracellular)
   Genes: WA5_2323
   KEGG R00813

6. R05621, EC 1.14.12.10
   H(+) + NADH(2-) + benzoate + dioxygen <=> (1R,6S)-1,6-dihydroxycyclohexa-2,4-diene-1-carboxylate + NAD(+)  (intracellular)
   Genes: WA5_2320 or WA5_2321 or WA5_2322
   KEGG R05621

7. R05622, EC 1.14.12.10
   H(+) + benzoate + dioxygen + NADPH <=> (1R,6S)-1,6-dihydroxycyclohexa-2,4-diene-1-carboxylate + NADP(+)  (intracellular)
   Genes: WA5_2320 or WA5_2321 or WA5_2322
   KEGG R05622

8. Catechol:oxygen 1,2-oxidoreductase(decyclizing), EC 1.13.11.1
   2 H(+) + cis,cis-muconate <=> catechol + dioxygen  (intracellular)
   Genes: WA5_2319
   KEGG R00817

9. 2-Carboxy-2,5-dihydro-5-oxofuran-2-acetate lyase (decyclizing), EC 5.5.1.2
   H(+) + 3-carboxy-cis,cis-muconate(3-) <=> 2-(carboxylatomethyl)-5-oxo-2,5-dihydro-2-furoate(2-)  (intracellular)
   Genes: WA5_1969 or WA5_2313
   KEGG R03307

10. 4-Carboxymuconolactone carboxy-lyase, EC 4.1.1.44
   H(+) + 2-(carboxylatomethyl)-5-oxo-2,5-dihydro-2-furoate(2-) <=> CO(2) + 5-oxo-4,5-dihydro-2-furylacetate  (intracellular)
   Genes: WA5_1004 or WA5_2312
   KEGG R03470

11. 4-carboxymethylbut-3-en-4-olide enol-lactonohydrolase, EC 3.1.1.24
   H2O + 5-oxo-4,5-dihydro-2-furylacetate <=> H(+) + 3-oxoadipate  (intracellular)
   Genes: WA5_2310
   KEGG R02991

12. 5-oxo-2,5-dihydrofuran-2-acetate delta3-delat2-isomerase, EC 5.3.3.4
   5-oxo-2,5-dihydro-2-furylacetate <=> 5-oxo-4,5-dihydro-2-furylacetate  (intracellular)
   Genes: WA5_2317
   KEGG R04260, R06990

13. 2,5-Dihydro-5-oxofuran-2-acetate lyase (decyclizing), EC 5.5.1.1
   H(+) + cis,cis-muconate <=> 5-oxo-2,5-dihydro-2-furylacetate  (intracellular)
   Genes: WA5_2318
   KEGG R03959, R06989

Genes: WA5_2309, WA5_1032, WA5_2314, WA5_2315, WA5_1969, WA5_2313, WA5_1004, WA5_2312, WA5_2323, WA5_2310, WA5_2317, WA5_2318, WA5_2319, WA5_2320, WA5_2321, WA5_2322